AGORA2 Escherichia coli 90 0039: Pentose and glucuronate interconversions
Organism: Escherichia coli 90 0039
27 reactions and 44 genes.

- D-ribulose 5-phosphate(2-) ⇌ D-Arabinose 5-phosphate in the cytosol. arabinose-5-phosphate isomerase (EC 5.3.1.13), encoded by BC82_RS07120 or BC82_RS08890.
- L-arabinitol + NAD+ ⇌ L-arabinose + H+ + NADH in the cytosol. L-Arabitol:NAD+ 1-oxidoreductase, encoded by WP_001186359.1.
- L-arabinitol + NADP+ ⇌ L-arabinose + H+ + NADPH in the cytosol. L-arabinitol:NADP oxidoreductase (EC 1.1.1.21), encoded by WP_001186359.1.
- L-arabinose ⇌ L-Ribulose in the cytosol. L-arabinose isomerase (EC 5.3.1.4), encoded by (BC82_RS00795 or WP_000151715.1) or (WP_001170658.1 or BC82_RS13070 or BC82_RS15660 or BC82_RS13160).
- D-Altronate → 2-Dehydro-3-deoxy-D-gluconate + H2O in the cytosol. altronate hydrolase (EC 4.2.1.7), encoded by BC82_RS07645 or WP_001199352.1.
- 2-Dehydro-3-deoxy-D-gluconate + ATP → 2-Dehydro-3-deoxy-D-gluconate 6-phosphate + ADP + H+ in the cytosol. 2-dehydro-3-deoxygluconokinase (EC 2.7.1.178, 2.7.1.45), encoded by BC82_RS05495.
- 2-Dehydro-3-deoxy-D-gluconate + NAD+ ⇌ 2,5-Diketo-3-deoxy-D-gluconate + H+ + NADH in the cytosol. 2-deoxy-D-gluconate 3-dehydrogenase, encoded by WP_000603526.1 or BC82_RS08895.
- 2-Deoxy-D-gluconate + NAD+ ⇌ 3-Dehydro-2-deoxy-D-gluconate + H+ + NADH in the cytosol. 2-deoxy-D-gluconate 3-dehydrogenase, encoded by BC82_RS08895 or WP_000603526.1.
- D-ribose ⇌ D-ribulose in the cytosol. D ribose aldose ketose isomerase, encoded by BC82_RS17370.
- L-Galactono-1,4-lactone + O2 ⇌ L-ascorbate + Hydrogen peroxide + H+ in the cytosol. L-Galactono-1,4-lactone:oxygen 3-oxidoreductase, encoded by WP_000853959.1.
- gamma-D-Galactonolactone + H2O ⇌ D-Galactonate + H+ in the cytosol. D-Galactono-1,4-lactone hydroxyacylhydrolase, encoded by WP_000635546.1.
- ATP + D-Galacturonate ⇌ ADP + D-Galacturonate 1-phosphate in the cytosol. ATP:D-galacturonate 1-phosphotransferase, encoded by WP_001295424.1.
- D-glucuronate ⇌ D-Fructuronate in the cytosol. glucuronate isomerase (D-glucuronate) (EC 5.3.1.12), encoded by BC82_RS07640 or WP_000187445.1.
- D-Mannonate + NAD+ ⇌ D-Fructuronate + H+ + NADH in the cytosol. Mannonate oxidoreductase (EC 1.1.1.57), encoded by (BC82_RS16195 or BC82_RS01510) or WP_000208194.1.
- D-Galacturonate ⇌ D-Tagaturonate in the cytosol. glucuronate isomerase (D-galacturonate) (EC 5.3.1.12), encoded by WP_000187445.1 or BC82_RS07640.
- D-Altronate + NAD+ ⇌ H+ + NADH + D-Tagaturonate in the cytosol. tagaturonate reductase (EC 1.1.1.58), encoded by BC82_RS16315 or WP_000854633.1.
- 3-keto-L-gulonate-6-phosphate + H+ → CO2 + L-Xylulose 5-phosphate in the cytosol. 3-keto-L-gulonate 6-phosphate decarboxylase (EC 4.1.1.85), encoded by BC82_RS01980.
- L-Ribulose 5-phosphate ⇌ L-Xylulose 5-phosphate in the cytosol. L-ribulose-5-phosphate 3-epimerase (EC 5.1.3.22, 5.-.-.-), encoded by 1005401.3.4049_38.peg or 1005401.3.5001_37.peg.
- H+ + (R)-lactaldehyde + NADH ⇌ (R)-propane-1,2-diol + NAD+ in the cytosol. lacaldehyde reductase (R-propane-1,2-diol forming) (EC 1.1.1.77), encoded by BC82_RS09110 or WP_000013588.1.
- H+ + (R)-lactaldehyde + NADPH ⇌ (R)-propane-1,2-diol + NADP+ in the cytosol. Lacaldehyde reductase (R-propane-1,2-diol forming), NADPH (EC 1.1.1.21), encoded by WP_001186359.1.
- D-Mannonate → 2-Dehydro-3-deoxy-D-gluconate + H2O in the cytosol. D-mannonate hydrolyase (EC 4.2.1.8), encoded by BC82_RS01515 or WP_000438581.1.
- ATP + D-ribulose 5-phosphate(2-) ⇌ ADP + H+ + D-Ribulose 1,5-bisphosphate in the cytosol. ATP:D-ribulose-5-phosphate 1-phosphotransferase (EC 2.7.1.19), encoded by WP_001274677.1 or BC82_RS01160.
- L-Ribulose 5-phosphate ⇌ D-xylulose 5-phosphate(2-) in the cytosol. L-ribulose-phosphate 4-epimerase (EC 5.1.3.4), encoded by WP_000888654.1 or BC82_RS00800.
- ATP + L-xylulose ⇌ ADP + H+ + L-Xylulose 1-phosphate in the cytosol. Rhamnulokinase (EC 2.7.1.5), encoded by WP_000144081.1 or BC82_RS03535.
- UDPglucose ⇌ H2O + UDP-4-dehydro-6-deoxy-D-glucose in the cytosol. UDP-glucose 4,6-hydro-lyase (UDP-4-dehydro-6-deoxy-D-glucose-forming), encoded by WP_000438581.1 or BC82_RS01515.
- H2O + 2 NAD+ + UDPglucose ⇌ 3 H+ + 2 NADH + UDP-D-glucuronate in the cytosol. UDPglucoseNAD+ oxidoreductase (EC 1.1.1.22), encoded by WP_000704871.1 or BC82_RS13175.
- aldehydo-D-xylose ⇌ D-xylulose in the cytosol. xylose isomerase (EC 5.3.1.5), encoded by (WP_001149589.1 or BC82_RS05265) or (WP_000789986.1 or BC82_RS02910).